One subsystem of AGORA2 Streptococcus agalactiae GB00900, a genome-scale metabolic model of Streptococcus agalactiae GB00900, version 2.01: 3 reactions and 7 genes.

- Glycodeoxycholic Acid + H2O -> deoxycholic acid + Glycine + H+ in the extracellular space. Glycodeoxycholate hydrolysis by bile salt hydrolase (EC 3.5.1.24), encoded by SAG0352_RS0106060 or WP_001254339.1 or WP_001866146.1 or QOR44_RS00735 or WP_001001961.1 or QOR44_RS09060.
- 3alpha,7alpha,12alpha,24-Tetrahydroxy-5beta-cholestanoyl-CoA + NAD+ <-> 3alpha,7alpha,12alpha-trihydroxy-24-oxo-5beta-cholestan-26-oyl-CoA(4-) + H+ + NADH in the cytosol. rxn03289, encoded by SAG0352_RS0107130.
- H2O + Taurodeoxycholic acid -> deoxycholic acid + Taurine in the extracellular space. Taurodeoxycholate hydrolysis by bile salt hydrolase (EC 3.5.1.24), encoded by QOR44_RS09060 or WP_001001961.1 or QOR44_RS00735 or WP_001866146.1 or WP_001254339.1 or SAG0352_RS0106060.

Subsystem: Bile acid metabolism